Glyoxylate and dicarboxylate metabolism in Gardnerella vaginalis JCP8108
Subsystem of 1261066.4 (emmamglass/bacterialvaginosis_interactions), a genome-scale metabolic model of Gardnerella vaginalis JCP8108. It holds 3 reactions and 4 genes.
The model file names no subsystems; reactions are grouped by the subsystem or pathway that their identifiers have in BiGG, VMH, KEGG or MetaCyc, so a group may be only a fragment of its pathway.
Identifiers like gvh:HMPREF9231_0751 are KEGG genes, often of other species, which seem to stand in for this genome's matching genes.

reaction | equation | compartment | EC | gene rule | PMID
Phosphoglycolate Phosphatase, Glyoxysomal | 2-Phosphoglycolate + H2O → Glycolate + Phosphate | cytosol | 3.1.3.18 | gvh:HMPREF9231_0751 or cgy:CGLY_10085 | -
Formyltetrahydrofolate Hydrolase | H2O + 10-Formyltetrahydrofolate ⇌ Formate + H+ + Tetrahydrofolate | cytosol | 3.5.1.10 | hae:halTADL_3051 | -
1,2-Ethanediol:Nad+ Oxidoreductase | 1,2-Ethanediol + NAD ⇌ Glycolaldehyde + NADH + H+ | cytosol | 1.1.1.77 | gvh:HMPREF9231_0868 | -

Genes: gvh:HMPREF9231_0751, cgy:CGLY_10085, hae:halTADL_3051, gvh:HMPREF9231_0868